Teichoic Acid Biosynthesis in an organism or community that the file does not name
Subsystem of target_model_Cluster23_nrps_t1pks_lantipeptide (kaist-sbml/gem), a genome-scale metabolic model of an organism or community that the file does not name. It holds 5 reactions.

1. glycerol-3-phosphate cytidylyltransferase, EC 2.7.7.39
   CTP + Glycerol 3-phosphate + H+ → CDPglycerol + Diphosphate  (cytoplasm)

2. glycerol teichoic acid synthesis (no sub, n=25)
   UDP-N-acetyl-D-mannosamine + 25 CDPglycerol + N-Acetyl-D-glucosamine → 26 H+ + 25 CMP + UDP + glycerol teichoic acid (n=25), unlinked, unsubstituted  (cytoplasm)

3. glycerol techoic acid synthesis (D-ala, n=25)
   UDP-N-acetyl-D-mannosamine + 25 CDPglycerol + 25 D-Alanine + N-Acetyl-D-glucosamine + 25 ATP → 25 CMP + UDP + 25 AMP + 25 Diphosphate + 26 H+ + glycerol teichoic acid (n=25), unlinked, D-ala substituted  (cytoplasm)

4. glycerol teichoic acid synthesis (n=25, glucose sub)
   25 UDPglucose + 25 CDPglycerol + UDP-N-acetyl-D-mannosamine + N-Acetyl-D-glucosamine → 25 CMP + glycerol teichoic acid (n=25), unlinked, glucose substituted + 26 UDP + 51 H+  (cytoplasm)

5. Tag O reaction for initiation of teichoic acid
   UDP-N-acetyl-D-glucosamine + 2 H2O → UMP + 2 H+ + Phosphate + N-Acetyl-D-glucosamine  (cytoplasm)